One subsystem of Lactobacillus agilis strain UMNLA5 (Tjmoutinho/Lactobacillus), a genome-scale metabolic model of Ligilactobacillus agilis: 8 reactions and 11 genes.
The model file names no subsystems; reactions are grouped by the subsystem or pathway that their identifiers have in BiGG, VMH, KEGG or MetaCyc, so a group may be only a fragment of its pathway.

1. ethanolamine ammonia-lyase (acetaldehyde-forming), EC 4.3.1.7
   Aminoethanol -> NH3 + Acetaldehyde  (cytosol)
   Genes: 1601_._10_._peg_._834

2. sn-Glycerol-3-phosphate:NADP+ 2-oxidoreductase, EC 1.1.1.94
   NADP + Glycerol-3-phosphate <-> NADPH + H+ + Glycerone-phosphate  (cytosol)
   Genes: 1601_._10_._peg_._1145 or 1601_._10_._peg_._1145

3. sn-Glycerol-3-phosphate:NAD+ 2-oxidoreductase, EC 1.1.1.8, 1.1.1.94
   NAD + Glycerol-3-phosphate <-> NADH + H+ + Glycerone-phosphate  (cytosol)
   Genes: 1601_._10_._peg_._1145 or 1601_._10_._peg_._1145

4. Acyl-CoA:glycerone-phosphate O-acyltransferase, EC 2.3.1.42
   Glycerone-phosphate + Acyl-CoA <-> CoA + Acylglycerone phosphate  (cytosol)
   Genes: 1601_._10_._peg_._343 or 1601_._10_._peg_._522

5. sn-Glycerol-3-phosphate:(acceptor) 2-oxidoreductase, EC 1.1.5.3, 1.1.99.5
   FAD + H+ + Glycerol-3-phosphate <-> Glycerone-phosphate + FADH2  (cytosol)
   Genes: 1601_._10_._peg_._1794 or 1601_._10_._peg_._1800

6. CTP:ethanolamine-phosphate cytidylyltransferase, EC 2.7.7.14
   CTP + Phosphoethanolamine <-> PPi + CDPethanolamine  (cytosol)
   Genes: 1601_._10_._peg_._1229 or 1601_._10_._peg_._274

7. ATP:choline phosphotransferase, EC 2.7.1.32
   ATP + Choline <-> ADP + H+ + Phosphocholine  (cytosol)
   Genes: 1601_._10_._peg_._1821

8. CTP:sn-glycerol-3-phosphate cytidylyltransferase, EC 2.7.7.39
   CTP + Glycerol-3-phosphate <-> PPi + CDPglycerol  (cytosol)
   Genes: 1601_._10_._peg_._1146 or 1601_._10_._peg_._251

Genes: 1601_._10_._peg_._834, 1601_._10_._peg_._1145, 1601_._10_._peg_._1229, 1601_._10_._peg_._274, 1601_._10_._peg_._1821, 1601_._10_._peg_._343, 1601_._10_._peg_._522, 1601_._10_._peg_._1794, 1601_._10_._peg_._1800, 1601_._10_._peg_._1146, 1601_._10_._peg_._251

Subsystem: Glycerophospholipid metabolism